Organism: Homo sapiens
Category: Metabolic

## Reactions
1. NADH + Dihydroxyacetone phosphate + Hydrogen Ion => NAD + Glycerol 3-phosphate; catalysed by Glycerol-3-phosphate dehydrogenase [NAD(+)], cytoplasmic (GPD1)
2. Myristoleoyl-CoA + Glycerol 3-phosphate => Coenzyme A + LPA(14:1(9Z)/0:0); catalysed by Glycerol-3-phosphate acyltransferase 1, mitochondrial (GPAM)
3. Osbondoyl-CoA + LPA(14:1(9Z)/0:0) => Coenzyme A + PA(14:1(9Z)/22:5(4Z,7Z,10Z,13Z,16Z)); catalysed by 1-acyl-sn-glycerol-3-phosphate acyltransferase alpha (AGPAT1)
4. Water + PA(14:1(9Z)/22:5(4Z,7Z,10Z,13Z,16Z)) => DG(14:1(9Z)/22:5(4Z,7Z,10Z,13Z,16Z)/0:0) + Phosphate; catalysed by Phosphatidate phosphatase LPIN1 (LPIN1)
5. DG(14:1(9Z)/22:5(4Z,7Z,10Z,13Z,16Z)/0:0) + Eicosatetraenoyl-CoA => Coenzyme A + TG(14:1(9Z)/22:5(4Z,7Z,10Z,13Z,16Z)/20:4(8Z,11Z,14Z,17Z)); catalysed by Diacylglycerol O-acyltransferase 1 (DGAT1)

## Linked pathways
Glycolysis via Dihydroxyacetone phosphate

## Proteins
Glycerol-3-phosphate acyltransferase 1, mitochondrial (GPAM, Q9HCL2); Glycerol-3-phosphate dehydrogenase [NAD(+)], cytoplasmic (GPD1, P21695); 1-acyl-sn-glycerol-3-phosphate acyltransferase alpha (AGPAT1, Q99943); Diacylglycerol O-acyltransferase 1 (DGAT1, O75907); Phosphatidate phosphatase LPIN1 (LPIN1, Q14693)

## Metabolites
Coenzyme A; DG(14:1(9Z)/22:5(4Z,7Z,10Z,13Z,16Z)/0:0); Dihydroxyacetone phosphate; Eicosatetraenoyl-CoA; Glycerol 3-phosphate; Hydrogen Ion; LPA(14:1(9Z)/0:0); Myristoleoyl-CoA; NAD; NADH; Osbondoyl-CoA; PA(14:1(9Z)/22:5(4Z,7Z,10Z,13Z,16Z)); Phosphate; TG(14:1(9Z)/22:5(4Z,7Z,10Z,13Z,16Z)/20:4(8Z,11Z,14Z,17Z)); Water

## Summary
A triglyceride (TG, triacylglycerol, TAG, or triacylglyceride) is an ester derived from glycerol and three fatty acids. Triglycerides are the main constituents of body fat in humans and other animals, as well as vegetable fat. They are also present in the blood to enable the bidirectional transference of adipose fat and blood glucose from the liver, and are a major component of human skin oils. (Wikipedia) De novo biosynthesis of triglycerides is also known as the phosphatidic acid pathway, and it is mainly associated with the liver and adipose tissue. All membrane-localized enzymes are coloured dark green in the image. First, dihydroxyacetone phosphate (or glycerone phosphate) from glycolysis is used by the cytosolic enzyme glycerol-3-phosphate dehydrogenase [NAD(+)] to synthesize sn-glycerol 3-phosphate. Second, the mitochondrial outer membrane enzyme glycerol-3-phosphate acyltransferase esterifies an acyl-group to the sn-1 position of sn-glycerol 3-phosphate to form 1-acyl-sn-glycerol 3-phosphate (lysophosphatidic acid or LPA). The next three steps are localized to the endoplasmic reticulum membrane. The enzyme 1-acyl-sn-glycerol-3-phosphate acyltransferase converts LPA into phosphatidic acid (1,2-diacyl-sn-glycerol 3-phosphate) by esterifying an acyl-group to the sn-2 position of the glycerol backbone. Next, magnesium-dependent phosphatidate phosphatase catalyzes the conversion of phosphatidic acid into diacylglycerol. Last, the enzyme diacylglycerol O-acyltransferase synthesizes triacylglycerol from diacylglycerol and a fatty acyl-CoA.

## References
PMID 18238778, PMID 21873652, PMID 16214399, PMID 8944226, PMID 24549054, PMID 7772607, PMID 14702039, PMID 17974005

Pathway: De Novo Triacylglycerol Biosynthesis TG(14:1(9Z)/22:5(4Z,7Z,10Z,13Z,16Z)/20:4(8Z,11Z,14Z,17Z)) (SMP0021056, PW021931)